Model Exported from COBRA Toolbox (emilpaulitz/PCM): exchange
Organism: an organism or community that the file does not name
21 reactions.

1. C00026[c]_EX (Exch_C00026[c])
   <=> alpha-Ketoglutarate, 2-Oxoglutarate [cytosol] + 5 constraint for import of oxaloacetate wrt carbon balance [chloroplast]

2. C00022[c]_EX (Exch_C00022[c])
   Pyruvate [cytosol] + 3 constraint for import of oxaloacetate wrt carbon balance [chloroplast] =>

Boundary reactions, cytosol, leaves the system: Adenosine 5-triphosphate; Adenosine 5-diphosphate; Glucose; Oxaloacetate; Phosphoenolpyruvate; Dihydroxyacetone phosphate; Glyceraldehyde 3-phosphate; Malate; 3-Phosphoglycerate; D-Ribulose 5-phosphate; Maltose; D-Xylulose 5-phosphate; D-Erythrose 4-phosphate; gamma-L-Glutamyl-L-cysteine.

Boundary reactions, cytosol, both ways: 5,6,7,8-Tetrahydrofolate; Glycolate; D-glycerate; Ammonia; Orthophosphate.